# Biosynthesis of cofactors - Pseudomonas putida DOT-T1E (part 1 of 2)
KEGG pathway ppx01240
Organism: Pseudomonas putida DOT-T1E (Prokaryotes > Bacteria > other Gammaproteobacteria > Pseudomonas)
Genes are placed on KEGG's reference pathway by orthology. The organism may not use every step.
Class: Pathway map

Heme biosynthesis, plants and bacteria, glutamate => heme (module M00121, complete in this genome):
1. L-Glutamate => L-Glutamyl-tRNA(Glu). tRNA(Glu) + L-Glutamate + ATP <=> L-Glutamyl-tRNA(Glu) + Diphosphate + AMP (R05578, EC 6.1.1.17). Catalysed by glutamyl-tRNA synthetase: gltX (T1E_5026).
2. L-Glutamyl-tRNA(Glu) => (S)-4-Amino-5-oxopentanoate. L-Glutamyl-tRNA(Glu) + NADPH + H+ <=> (S)-4-Amino-5-oxopentanoate + tRNA(Glu) + NADP+ (R04109, EC 1.2.1.70). Catalysed by glutamyl-tRNA reductase: hemA (T1E_0983).
3. (S)-4-Amino-5-oxopentanoate => 5-Aminolevulinate. 5-Aminolevulinate <=> (S)-4-Amino-5-oxopentanoate (R02272, EC 5.4.3.8). Catalysed by glutamate-1-semialdehyde 2,1-aminomutase: hemL (T1E_4931).
4. 5-Aminolevulinate => Porphobilinogen. 2 5-Aminolevulinate <=> Porphobilinogen + 2 H2O (R00036, EC 4.2.1.24). Catalysed by porphobilinogen synthase: hemB (T1E_0469).
5. Porphobilinogen => Hydroxymethylbilane. 4 Porphobilinogen + H2O <=> Hydroxymethylbilane + 4 Ammonia (R00084, EC 2.5.1.61). Catalysed by hydroxymethylbilane synthase: hemC (T1E_3776).
6. Hydroxymethylbilane => Uroporphyrinogen III. Hydroxymethylbilane <=> Uroporphyrinogen III + H2O (R03165, EC 4.2.1.75). Catalysed by uroporphyrinogen-III synthase: hemD (T1E_3775).
7. Uroporphyrinogen III => Coproporphyrinogen III. Uroporphyrinogen III <=> Coproporphyrinogen III + 4 CO2 (R03197, EC 4.1.1.37). Catalysed by uroporphyrinogen decarboxylase: hemE (T1E_0205).
8. Coproporphyrinogen III => Protoporphyrinogen IX. Coproporphyrinogen III + Oxygen <=> Protoporphyrinogen IX + 2 CO2 + 2 H2O (R03220, EC 1.3.3.3). Catalysed by coproporphyrinogen III oxidase: T1E_0899. Alternatively: Coproporphyrinogen III + 2 S-Adenosyl-L-methionine <=> Protoporphyrinogen IX + 2 CO2 + 2 L-Methionine + 2 5'-Deoxyadenosine (R06895, EC 1.3.98.3). Catalysed by oxygen-independent coproporphyrinogen III oxidase: hemN (T1E_0730).
9. Protoporphyrinogen IX => Protoporphyrin. Protoporphyrinogen IX + 3 Acceptor <=> Protoporphyrin + 3 Reduced acceptor (R12605, EC 1.3.99.-). Catalysed by protoporphyrinogen IX oxidase: T1E_5232.
10. Protoporphyrin => Heme. Protoporphyrin + Fe2+ <=> Heme + 2 H+ (R00310, EC 4.98.1.1). Catalysed by protoporphyrin/coproporphyrin ferrochelatase: hemH (T1E_0971).

Cobalamin biosynthesis, cobyrinate a,c-diamide => cobalamin (module M00122, complete in this genome):
1. Cob(II)yrinate a,c diamide => Adenosyl cobyrinate a,c diamide. 2 ATP + 2 Cob(II)yrinate a,c diamide + [Reduced NADPH---hemoprotein reductase] <=> 2 Triphosphate + 2 Adenosyl cobyrinate a,c diamide + [Oxidized NADPH---hemoprotein reductase] (R12184, EC 2.5.1.17). Catalysed by cob(I)alamin adenosyltransferase: yvqK (T1E_4368); cob(I)alamin adenosyltransferase: cobO (T1E_3650).
2. Adenosyl cobyrinate a,c diamide => Adenosyl cobyrinate hexaamide. Adenosyl cobyrinate a,c diamide + 4 L-Glutamine + 4 ATP + 4 H2O <=> Adenosyl cobyrinate hexaamide + 4 L-Glutamate + 4 Orthophosphate + 4 ADP (R05225, EC 6.3.5.10). Catalysed by adenosylcobyric acid synthase: cobQ (T1E_3645).
3. Adenosyl cobyrinate hexaamide => Adenosyl cobinamide. ATP + Adenosyl cobyrinate hexaamide + (R)-1-Aminopropan-2-ol <=> ADP + Orthophosphate + Adenosyl cobinamide (R07302, EC 6.3.1.10). Catalysed by cobalamin biosynthesis protein CobC: cobC (T1E_3646); adenosylcobinamide-phosphate synthase: cobD (T1E_3647).
4. Adenosyl cobinamide => Adenosyl cobinamide phosphate. Adenosyl cobinamide + ATP <=> Adenosyl cobinamide phosphate + ADP (R05221, EC 2.7.1.156). Catalysed by adenosylcobinamide kinase / adenosylcobinamide-phosphate guanylyltransferase: cobU (T1E_3644). Alternatively: Adenosyl cobinamide + GTP <=> Adenosyl cobinamide phosphate + GDP (R06558, EC 2.7.1.156). Catalysed by adenosylcobinamide kinase / adenosylcobinamide-phosphate guanylyltransferase: cobU.
Alternative to steps 3-4: Adenosyl cobyrinate hexaamide => Adenosyl cobinamide phosphate. Adenosyl cobyrinate hexaamide + D-1-Aminopropan-2-ol O-phosphate + ATP <=> Adenosyl cobinamide phosphate + ADP + Orthophosphate (R06529, EC 6.3.1.10). Catalysed by cobalamin biosynthesis protein CobC: cobC; adenosylcobinamide-phosphate synthase: cobD.
5. Adenosyl cobinamide phosphate => Adenosine-GDP-cobinamide. Adenosyl cobinamide phosphate + GTP <=> Adenosine-GDP-cobinamide + Diphosphate (R05222, EC 2.7.7.62). Catalysed by adenosylcobinamide kinase / adenosylcobinamide-phosphate guanylyltransferase: cobU.
6. New starting compound: Dimethylbenzimidazole => N1-(5-Phospho-alpha-D-ribosyl)-5,6-dimethylbenzimidazole. Nicotinate D-ribonucleotide + Dimethylbenzimidazole <=> Nicotinate + N1-(5-Phospho-alpha-D-ribosyl)-5,6-dimethylbenzimidazole + H+ (R04148, EC 2.4.2.21). Catalysed by nicotinate-nucleotide--dimethylbenzimidazole phosphoribosyltransferase: cobT (T1E_3643).
7. N1-(5-Phospho-alpha-D-ribosyl)-5,6-dimethylbenzimidazole => alpha-Ribazole. N1-(5-Phospho-alpha-D-ribosyl)-5,6-dimethylbenzimidazole + H2O <=> alpha-Ribazole + Orthophosphate (R04594, EC 3.1.3.73). Catalysed by alpha-ribazole phosphatase: T1E_3642.
8. Adenosine-GDP-cobinamide + alpha-Ribazole => Cobamide coenzyme. Cobamide coenzyme + GMP <=> Adenosine-GDP-cobinamide + alpha-Ribazole (R05223, EC 2.7.8.26). Catalysed by adenosylcobinamide-GDP ribazoletransferase: T1E_3641.

Riboflavin biosynthesis, plants and bacteria, GTP => riboflavin/FMN/FAD (module M00125, complete in this genome):
1. GTP => 2,5-Diamino-6-(5-phospho-D-ribosylamino)pyrimidin-4(3H)-one. GTP + 4 H2O <=> Formate + 2,5-Diamino-6-(5-phospho-D-ribosylamino)pyrimidin-4(3H)-one + 2 Orthophosphate (R00425, EC 3.5.4.25). Catalysed by GTP cyclohydrolase II: ribA (T1E_3525); 3,4-dihydroxy 2-butanone 4-phosphate synthase / GTP cyclohydrolase II: ribBA-2 (T1E_0345), ribB (T1E_3519).
2. 2,5-Diamino-6-(5-phospho-D-ribosylamino)pyrimidin-4(3H)-one => 5-Amino-6-(5'-phosphoribosylamino)uracil. 2,5-Diamino-6-(5-phospho-D-ribosylamino)pyrimidin-4(3H)-one + H2O <=> 5-Amino-6-(5'-phosphoribosylamino)uracil + Ammonia (R03459, EC 3.5.4.26). Catalysed by diaminohydroxyphosphoribosylaminopyrimidine deaminase / 5-amino-6-(5-phosphoribosylamino)uracil reductase: ribD (T1E_3517).
3. 5-Amino-6-(5'-phosphoribosylamino)uracil => 5-Amino-6-(5'-phospho-D-ribitylamino)uracil. 5-Amino-6-(5'-phospho-D-ribitylamino)uracil + NADP+ <=> 5-Amino-6-(5'-phosphoribosylamino)uracil + NADPH + H+ (R03458, EC 1.1.1.193). Catalysed by diaminohydroxyphosphoribosylaminopyrimidine deaminase / 5-amino-6-(5-phosphoribosylamino)uracil reductase: ribD.
4. 5-Amino-6-(5'-phospho-D-ribitylamino)uracil => 5-Amino-6-(1-D-ribitylamino)uracil. 5-Amino-6-(5'-phospho-D-ribitylamino)uracil + H2O <=> 5-Amino-6-(1-D-ribitylamino)uracil + Orthophosphate (R07280, EC 3.1.3.104). Catalysed by FMN hydrolase / 5-amino-6-(5-phospho-D-ribitylamino)uracil phosphatase: yigB (T1E_4396).
5. New starting compound: D-Ribulose 5-phosphate => L-3,4-Dihydroxybutan-2-one 4-phosphate. D-Ribulose 5-phosphate <=> L-3,4-Dihydroxybutan-2-one 4-phosphate + Formate (R07281, EC 4.1.99.12). Catalysed by 3,4-dihydroxy 2-butanone 4-phosphate synthase: T1E_5745; 3,4-dihydroxy 2-butanone 4-phosphate synthase / GTP cyclohydrolase II: ribBA-2, ribB.
6. 5-Amino-6-(1-D-ribitylamino)uracil + L-3,4-Dihydroxybutan-2-one 4-phosphate => 6,7-Dimethyl-8-(D-ribityl)lumazine. 5-Amino-6-(1-D-ribitylamino)uracil + L-3,4-Dihydroxybutan-2-one 4-phosphate <=> 6,7-Dimethyl-8-(D-ribityl)lumazine + 2 H2O + Orthophosphate (R04457, EC 2.5.1.78). Catalysed by 6,7-dimethyl-8-ribityllumazine synthase: ribH (T1E_3520).
7. 6,7-Dimethyl-8-(D-ribityl)lumazine => Riboflavin. 2 6,7-Dimethyl-8-(D-ribityl)lumazine <=> Riboflavin + 5-Amino-6-(1-D-ribitylamino)uracil (R00066, EC 2.5.1.9). Catalysed by riboflavin synthase: ribC (T1E_0466), T1E_3518.
8. Riboflavin => FMN. ATP + Riboflavin <=> ADP + FMN (R00549, EC 2.7.1.26). Catalysed by riboflavin kinase / FMN adenylyltransferase: ribF (T1E_5688).
9. FMN => FAD. ATP + FMN <=> Diphosphate + FAD (R00161, EC 2.7.7.2). Catalysed by riboflavin kinase / FMN adenylyltransferase: ribF.

Ubiquinone biosynthesis, prokaryotes, chorismate (+ polyprenyl-PP) => ubiquinol (module M00117, complete in this genome):
1. Chorismate <=> 4-Hydroxybenzoate. 4-Hydroxybenzoate + Pyruvate <=> Chorismate (R01302, EC 4.1.3.40). Catalysed by chorismate lyase: T1E_3997.
2. 4-Hydroxybenzoate + all-trans-Polyprenyl diphosphate => 4-Hydroxy-3-polyprenylbenzoate. all-trans-Polyprenyl diphosphate + 4-Hydroxybenzoate <=> 4-Hydroxy-3-polyprenylbenzoate + Diphosphate (R05000, EC 2.5.1.39). Catalysed by 4-hydroxybenzoate polyprenyltransferase: ubiA (T1E_3996).
3. 4-Hydroxy-3-polyprenylbenzoate => 2-Polyprenylphenol. 2-Polyprenylphenol + CO2 <=> 4-Hydroxy-3-polyprenylbenzoate (R04985, EC 4.1.1.98). Catalysed by 4-hydroxy-3-polyprenylbenzoate decarboxylase: T1E_4413; flavin prenyltransferase: T1E_1538.
4. 2-Polyprenylphenol => 2-Polyprenyl-6-hydroxyphenol. 2-Polyprenylphenol + NADPH + H+ + Oxygen <=> 2-Polyprenyl-6-hydroxyphenol + NADP+ + H2O (R08768, EC 1.14.13.240). Catalysed by 2-polyprenylphenol 6-hydroxylase: visC (T1E_4430).
5. 2-Polyprenyl-6-hydroxyphenol => 2-Polyprenyl-6-methoxyphenol. 2-Polyprenyl-6-hydroxyphenol + S-Adenosyl-L-methionine <=> 2-Polyprenyl-6-methoxyphenol + S-Adenosyl-L-homocysteine (R08769, EC 2.1.1.222). Catalysed by 2-polyprenyl-6-hydroxyphenyl methylase / 3-demethylubiquinone-9 3-methyltransferase: ubiG (T1E_3014).
6. 2-Polyprenyl-6-methoxyphenol => 2-Methoxy-6-all-trans-polyprenyl-1,4-benzoquinol. 2-Polyprenyl-6-methoxyphenol + Oxygen <=> 2-Methoxy-6-all-trans-polyprenyl-1,4-benzoquinol + H2O (R12658, EC 1.14.13.-). Catalysed by 2-octaprenyl-6-methoxyphenol hydroxylase: ubiH (T1E_4428).
7. 2-Methoxy-6-all-trans-polyprenyl-1,4-benzoquinol => 5-Methoxy-2-methyl-3-(all-trans-polyprenyl)benzene-1,4-diol. S-Adenosyl-L-methionine + 2-Methoxy-6-all-trans-polyprenyl-1,4-benzoquinol <=> S-Adenosyl-L-homocysteine + 5-Methoxy-2-methyl-3-(all-trans-polyprenyl)benzene-1,4-diol (R09737, EC 2.1.1.201). Catalysed by demethylmenaquinone methyltransferase / 2-methoxy-6-polyprenyl-1,4-benzoquinol methylase: ubiE (T1E_5666).
8. 5-Methoxy-2-methyl-3-(all-trans-polyprenyl)benzene-1,4-diol => 3-Demethylubiquinol. 5-Methoxy-2-methyl-3-(all-trans-polyprenyl)benzene-1,4-diol + Reduced acceptor + Oxygen <=> 3-Demethylubiquinol + Acceptor + H2O (R12067, EC 1.14.99.60). Catalysed by 3-demethoxyubiquinol 3-hydroxylase: T1E_5228.
9. 3-Demethylubiquinol => Ubiquinol. S-Adenosyl-L-methionine + 3-Demethylubiquinol <=> S-Adenosyl-L-homocysteine + Ubiquinol (R12657, EC 2.1.1.64). Catalysed by 2-polyprenyl-6-hydroxyphenyl methylase / 3-demethylubiquinone-9 3-methyltransferase: ubiG.

Siroheme biosynthesis, glutamyl-tRNA => siroheme (module M00846, complete in this genome):
1. L-Glutamyl-tRNA(Glu) => (S)-4-Amino-5-oxopentanoate. Reaction R04109 (hemA), as in step 2 of module M00121.
2. (S)-4-Amino-5-oxopentanoate => 5-Aminolevulinate. Reaction R02272 (hemL), as in step 3 of module M00121.
3. 5-Aminolevulinate => Porphobilinogen. Reaction R00036 (hemB), as in step 4 of module M00121.
4. Porphobilinogen => Hydroxymethylbilane. Reaction R00084 (hemC), as in step 5 of module M00121.
5. Hydroxymethylbilane => Uroporphyrinogen III. Reaction R03165 (hemD), as in step 6 of module M00121.
6. Uroporphyrinogen III => Precorrin 2. 2 S-Adenosyl-L-methionine + Uroporphyrinogen III <=> 2 S-Adenosyl-L-homocysteine + Precorrin 2 (R03194, EC 2.1.1.107). Catalysed by uroporphyrin-III C-methyltransferase / precorrin-2 dehydrogenase / sirohydrochlorin ferrochelatase: cobA-2 (T1E_0525); uroporphyrin-III C-methyltransferase: cobA (T1E_3249); uroporphyrin-III C-methyltransferase: T1E_3774.
7. Precorrin 2 => Sirohydrochlorin. Precorrin 2 + NAD+ <=> Sirohydrochlorin + NADH + H+ (R03947, EC 1.3.1.76). Catalysed by uroporphyrin-III C-methyltransferase / precorrin-2 dehydrogenase / sirohydrochlorin ferrochelatase: cobA-2.
8. Sirohydrochlorin => Siroheme. Siroheme + 2 H+ <=> Fe2+ + Sirohydrochlorin (R02864, EC 4.99.1.4). Catalysed by uroporphyrin-III C-methyltransferase / precorrin-2 dehydrogenase / sirohydrochlorin ferrochelatase: cobA-2.

Pyridoxal phosphate biosynthesis, erythrose-4P => pyridoxal-P (module M00124, complete in this genome):
1. D-Erythrose 4-phosphate <=> 4-Phospho-D-erythronate. D-Erythrose 4-phosphate + NAD+ + H2O <=> 4-Phospho-D-erythronate + NADH + H+ (R01825, EC 1.2.1.72). Catalysed by D-erythrose 4-phosphate dehydrogenase: T1E_1146.
2. 4-Phospho-D-erythronate <=> 2-Oxo-3-hydroxy-4-phosphobutanoate. 4-Phospho-D-erythronate + NAD+ <=> 2-Oxo-3-hydroxy-4-phosphobutanoate + NADH + H+ (R04210, EC 1.1.1.290). Catalysed by erythronate-4-phosphate dehydrogenase: pdxB (T1E_0586).
3. 2-Oxo-3-hydroxy-4-phosphobutanoate <=> O-Phospho-4-hydroxy-L-threonine. O-Phospho-4-hydroxy-L-threonine + 2-Oxoglutarate <=> 2-Oxo-3-hydroxy-4-phosphobutanoate + L-Glutamate (R05085, EC 2.6.1.52). Catalysed by phosphoserine aminotransferase: serC (T1E_3017).
4. O-Phospho-4-hydroxy-L-threonine => 2-Amino-3-oxo-4-phosphonooxybutyrate. O-Phospho-4-hydroxy-L-threonine + NAD+ <=> 2-Amino-3-oxo-4-phosphonooxybutyrate + NADH + H+ (R05681, EC 1.1.1.262). Catalysed by 4-hydroxythreonine-4-phosphate dehydrogenase: pdxA (T1E_2151).
5. 2-Amino-3-oxo-4-phosphonooxybutyrate => 3-Amino-2-oxopropyl phosphate. 2-Amino-3-oxo-4-phosphonooxybutyrate <=> 3-Amino-2-oxopropyl phosphate + CO2 (R07406, EC 1.1.1.262). Catalysed by 4-hydroxythreonine-4-phosphate dehydrogenase: pdxA.
6. 3-Amino-2-oxopropyl phosphate => Pyridoxine phosphate. 3-Amino-2-oxopropyl phosphate + 1-Deoxy-D-xylulose 5-phosphate <=> Pyridoxine phosphate + Orthophosphate + 2 H2O (R05838, EC 2.6.99.2). Catalysed by pyridoxine 5-phosphate synthase: pdxJ (T1E_0295).
7. Pyridoxine phosphate => Pyridoxal phosphate. Pyridoxine phosphate + Oxygen <=> Hydrogen peroxide + Pyridoxal phosphate (R00278, EC 1.4.3.5). Catalysed by pyridoxamine 5'-phosphate oxidase: T1E_1866.

Pyrimidine ribonucleotide biosynthesis, UMP => UDP/UTP,CDP/CTP (module M00052, complete in this genome):
1. UMP <=> UDP. ATP + UMP <=> ADP + UDP (R00158, EC 2.7.4.22). Catalysed by uridylate kinase: pyrH (T1E_2567).
2. UDP <=> UTP. ATP + UDP <=> ADP + UTP (R00156, EC 2.7.4.6). Catalysed by nucleoside-diphosphate kinase: ndk (T1E_4173).
3. UTP => CTP. ATP + UTP + Ammonia <=> ADP + Orthophosphate + CTP (R00571, EC 6.3.4.2). Catalysed by CTP synthase: pyrG (T1E_4961). Alternatively: ATP + UTP + L-Glutamine + H2O <=> ADP + Orthophosphate + CTP + L-Glutamate (R00573, EC 6.3.4.2). Catalysed by CTP synthase: pyrG.
4. CTP <=> CDP. ATP + CDP <=> ADP + CTP (R00570, EC 2.7.4.6). Catalysed by nucleoside-diphosphate kinase: ndk.

NAD biosynthesis, aspartate => quinolinate => NAD (module M00115, complete in this genome):
1. L-Aspartate => Iminoaspartate. L-Aspartate + Oxygen <=> Iminoaspartate + Hydrogen peroxide (R00481, EC 1.4.3.16). Catalysed by L-aspartate oxidase: nadB (T1E_0283).
2. Iminoaspartate => Quinolinate. Quinolinate + 2 H2O + Orthophosphate <=> Iminoaspartate + Glycerone phosphate (R04292, EC 2.5.1.72). Catalysed by quinolinate synthase: nadA (T1E_5740).
3. Quinolinate => Nicotinate D-ribonucleotide. Nicotinate D-ribonucleotide + Diphosphate + CO2 <=> Quinolinate + 5-Phospho-alpha-D-ribose 1-diphosphate (R03348, EC 2.4.2.19). Catalysed by nicotinate-nucleotide pyrophosphorylase (carboxylating): nadC (T1E_2099).
4. Nicotinate D-ribonucleotide => Deamino-NAD+. ATP + Nicotinate D-ribonucleotide <=> Diphosphate + Deamino-NAD+ (R03005, EC 2.7.7.18). Catalysed by nicotinate-nucleotide adenylyltransferase: nadD (T1E_3687).
5. Deamino-NAD+ => NAD+. ATP + Deamino-NAD+ + Ammonia <=> AMP + Diphosphate + NAD+ (R00189, EC 6.3.1.5). Catalysed by NAD+ synthase: nadE (T1E_2622).

Coenzyme A biosynthesis, pantothenate => CoA (module M00120, complete in this genome):
1. Pantothenate => D-4'-Phosphopantothenate. ATP + Pantothenate <=> ADP + D-4'-Phosphopantothenate (R03018, EC 2.7.1.33). Catalysed by type III pantothenate kinase: T1E_0348.
2. D-4'-Phosphopantothenate => (R)-4'-Phosphopantothenoyl-L-cysteine. CTP + D-4'-Phosphopantothenate + L-Cysteine <=> CMP + Diphosphate + (R)-4'-Phosphopantothenoyl-L-cysteine (R04231, EC 6.3.2.5). Catalysed by phosphopantothenoylcysteine decarboxylase / phosphopantothenate---cysteine ligase: coaBC (T1E_4702).
3. (R)-4'-Phosphopantothenoyl-L-cysteine => Pantetheine 4'-phosphate. (R)-4'-Phosphopantothenoyl-L-cysteine <=> Pantetheine 4'-phosphate + CO2 (R03269, EC 4.1.1.36). Catalysed by phosphopantothenoylcysteine decarboxylase / phosphopantothenate---cysteine ligase: coaBC.
4. Pantetheine 4'-phosphate => Dephospho-CoA. ATP + Pantetheine 4'-phosphate <=> Diphosphate + Dephospho-CoA (R03035, EC 2.7.7.3). Catalysed by pantetheine-phosphate adenylyltransferase: coaD (T1E_4684).
5. Dephospho-CoA => CoA. ATP + Dephospho-CoA <=> ADP + CoA (R00130, EC 2.7.1.24). Catalysed by dephospho-CoA kinase: coaE (T1E_0790).

Biotin biosynthesis, pimeloyl-ACP/CoA => biotin (module M00123, complete in this genome):
1. Pimeloyl-[acyl-carrier protein] => 8-Amino-7-oxononanoate. Pimeloyl-[acyl-carrier protein] + L-Alanine <=> 8-Amino-7-oxononanoate + Acyl-carrier protein + CO2 (R10124, EC 2.3.1.47). Catalysed by 8-amino-7-oxononanoate synthase: T1E_2190.
2. New starting compound: Pimeloyl-CoA => 8-Amino-7-oxononanoate. Pimeloyl-CoA + L-Alanine <=> 8-Amino-7-oxononanoate + CoA + CO2 (R03210, EC 2.3.1.47). Catalysed by 8-amino-7-oxononanoate synthase: T1E_2190.
3. 8-Amino-7-oxononanoate => 7,8-Diaminononanoate. S-Adenosyl-L-methionine + 8-Amino-7-oxononanoate <=> S-Adenosyl-4-methylthio-2-oxobutanoate + 7,8-Diaminononanoate (R03231, EC 2.6.1.62). Catalysed by adenosylmethionine---8-amino-7-oxononanoate aminotransferase: bioA (T1E_1123).
4. 7,8-Diaminononanoate => Dethiobiotin. ATP + 7,8-Diaminononanoate + CO2 <=> ADP + Orthophosphate + Dethiobiotin (R03182, EC 6.3.3.3). Catalysed by dethiobiotin synthetase: bioD (T1E_2187).
5. Dethiobiotin => Biotin. Dethiobiotin + Sulfur donor + 2 S-Adenosyl-L-methionine + 2 e- + 2 H+ <=> Biotin + 2 L-Methionine + 2 5'-Deoxyadenosine (R01078, EC 2.8.1.6). Catalysed by biotin synthase: T1E_2191.

Molybdenum cofactor biosynthesis, GTP => molybdenum cofactor (module M00880, complete in this genome):
1. GTP => (8S)-3',8-Cyclo-7,8-dihydroguanosine 5'-triphosphate. GTP + S-Adenosyl-L-methionine + Reduced acceptor <=> (8S)-3',8-Cyclo-7,8-dihydroguanosine 5'-triphosphate + 5'-Deoxyadenosine + L-Methionine + Acceptor (R09394, EC 4.1.99.22). Catalysed by GTP 3',8-cyclase: moaA (T1E_3141), T1E_5019.
2. (8S)-3',8-Cyclo-7,8-dihydroguanosine 5'-triphosphate => Precursor Z. (8S)-3',8-Cyclo-7,8-dihydroguanosine 5'-triphosphate + H2O <=> Precursor Z + Diphosphate (R11372, EC 4.6.1.17). Catalysed by cyclic pyranopterin monophosphate synthase: moaC (T1E_3172).
3. Precursor Z => Molybdopterin. Precursor Z + 2 Thiocarboxy-[sulfur-carrier protein] <=> Molybdopterin + 2 Sulfur-carrier protein (R09395, EC 2.8.1.12). Catalysed by molybdopterin synthase catalytic subunit: moaE (T1E_3174).
4. Molybdopterin => Adenylated molybdopterin. ATP + Molybdopterin <=> Diphosphate + Adenylated molybdopterin (R09726, EC 2.7.7.75). Catalysed by molybdopterin adenylyltransferase: moaB (T1E_0591), T1E_3143.
5. Adenylated molybdopterin => Molybdoenzyme molybdenum cofactor. Adenylated molybdopterin + Molybdate <=> Molybdoenzyme molybdenum cofactor + AMP + H2O (R09735, EC 2.10.1.1). Catalysed by molybdopterin molybdotransferase: moeA (T1E_0592).

Adenine ribonucleotide biosynthesis, IMP => ADP,ATP (module M00049, complete in this genome):
1. IMP => N6-(1,2-Dicarboxyethyl)-AMP. GTP + IMP + L-Aspartate <=> GDP + Orthophosphate + N6-(1,2-Dicarboxyethyl)-AMP (R01135, EC 6.3.4.4). Catalysed by adenylosuccinate synthase: purA (T1E_2602).
2. N6-(1,2-Dicarboxyethyl)-AMP => AMP. N6-(1,2-Dicarboxyethyl)-AMP <=> Fumarate + AMP (R01083, EC 4.3.2.2). Catalysed by adenylosuccinate lyase: purB (T1E_0542).
3. AMP => ADP. ATP + AMP <=> 2 ADP (R00127, EC 2.7.4.3). Catalysed by adenylate kinase: adk (T1E_2925).
4. ADP => ATP. ATP + NDP <=> ADP + Nucleoside triphosphate (R00331, EC 2.7.4.6). Catalysed by nucleoside-diphosphate kinase: ndk.

Lipoic acid biosynthesis, plants and bacteria, octanoyl-ACP => dihydrolipoyl-E2/H (module M00881, complete in this genome):
1. Octanoyl-[acp] => [Lipoyl-carrier protein E2]-N6-octanoyl-L-lysine. Octanoyl-[acp] + Lipoyl-carrier protein E2 <=> [Lipoyl-carrier protein E2]-N6-octanoyl-L-lysine + Acyl-carrier protein (R12427, EC 2.3.1.181). Catalysed by lipoyl(octanoyl) transferase: lipB (T1E_3678).
2. [Lipoyl-carrier protein E2]-N6-octanoyl-L-lysine => Enzyme N6-(dihydrolipoyl)lysine. [Lipoyl-carrier protein E2]-N6-octanoyl-L-lysine + [Fe-S] cluster scaffold protein carrying a [4Fe-4S]2+ cluster + 2 S-Adenosyl-L-methionine + 2 Reduced [2Fe-2S] ferredoxin + 8 H+ <=> Enzyme N6-(dihydrolipoyl)lysine + [Fe-S] cluster scaffold protein + 2 Hydrogen sulfide + 4 Fe2+ + 2 L-Methionine + 2 5'-Deoxyadenosine + 2 Oxidized [2Fe-2S] ferredoxin (R12423, EC 2.8.1.8). Catalysed by lipoyl synthase: lipA (T1E_3677), T1E_5529.
3. From the substrate of step 1: Octanoyl-[acp] => [Glycine cleavage system H]-N6-octanoyl-L-lysine. Octanoyl-[acp] + Glycine cleavage system H <=> [Glycine cleavage system H]-N6-octanoyl-L-lysine + Acyl-carrier protein (R12428, EC 2.3.1.181). Catalysed by lipoyl(octanoyl) transferase: lipB.
4. [Glycine cleavage system H]-N6-octanoyl-L-lysine => Dihydrolipoylprotein. [Glycine cleavage system H]-N6-octanoyl-L-lysine + [Fe-S] cluster scaffold protein carrying a [4Fe-4S]2+ cluster + 2 S-Adenosyl-L-methionine + 2 Reduced [2Fe-2S] ferredoxin + 8 H+ <=> Dihydrolipoylprotein + [Fe-S] cluster scaffold protein + 2 Hydrogen sulfide + 4 Fe2+ + 2 L-Methionine + 2 5'-Deoxyadenosine + 2 Oxidized [2Fe-2S] ferredoxin (R12424, EC 2.8.1.8). Catalysed by lipoyl synthase: lipA, T1E_5529.

Glutathione biosynthesis, glutamate => glutathione (module M00118, complete in this genome):
1. L-Glutamate => gamma-L-Glutamyl-L-cysteine. ATP + L-Glutamate + L-Cysteine <=> ADP + Orthophosphate + gamma-L-Glutamyl-L-cysteine (R00894, EC 6.3.2.2). Catalysed by glutamate---cysteine ligase: gshA (T1E_2974).
2. gamma-L-Glutamyl-L-cysteine => Glutathione. ATP + gamma-L-Glutamyl-L-cysteine + Glycine <=> ADP + Orthophosphate + Glutathione (R00497, EC 6.3.2.3). Catalysed by glutathione synthase: gshB (T1E_1112).

Cobalamin biosynthesis, anaerobic, uroporphyrinogen III => sirohydrochlorin => cobyrinate a,c-diamide (module M00924, partly present):
1. Uroporphyrinogen III => Precorrin 2. Reaction R03194 (cobA-2, cobA, T1E_3774), as in step 6 of module M00846.
2. Precorrin 2 => Sirohydrochlorin. Reaction R03947 (cobA-2), as in step 7 of module M00846.
3. Sirohydrochlorin => Cobalt-sirohydrochlorin. Reaction R05807. No gene is listed for this step.
4. Cobalt-sirohydrochlorin => Cobalt-factor III. Cobalt-sirohydrochlorin + S-Adenosyl-L-methionine <=> Cobalt-factor III + S-Adenosyl-L-homocysteine (R05808, EC 2.1.1.151). Catalysed by precorrin-2/cobalt-factor-2 C20-methyltransferase: cobI (T1E_3709).
5. Cobalt-factor III => Cobalt-precorrin 4. S-Adenosyl-L-methionine + Cobalt-factor III + Reduced acceptor <=> S-Adenosyl-L-homocysteine + Cobalt-precorrin 4 + Acceptor (R11580, EC 2.1.1.272). Catalysed by cobalt-precorrin 5A hydrolase / cobalt-factor III methyltransferase / precorrin-3B C17-methyltransferase: cobJ (T1E_3708).
6. Cobalt-precorrin 4 => Cobalt-precorrin 5A. Cobalt-precorrin 4 + S-Adenosyl-L-methionine <=> Cobalt-precorrin 5A + S-Adenosyl-L-homocysteine (R05810, EC 2.1.1.271). Catalysed by precorrin-4/cobalt-precorrin-4 C11-methyltransferase: cobM (T1E_5202).
